Carbon fixation pathways in prokaryotes in Synechocystis sp. PCC 6803
Subsystem of Path2Models BMID000000140469, a genome-scale metabolic model of Synechocystis sp. PCC 6803. It holds 23 reactions and 42 genes.
The model assigns no subsystems; reactions are grouped by the KEGG pathway of their KEGG reaction, so a group may be only a fragment of its pathway. Arrows are two-way because the pipeline did not curate directions.

1. Succinate:CoA ligase (ADP-forming) (MNXR4958_i), EC 6.2.1.4, 6.2.1.5
   ADP + phosphate + succinyl-CoA(5-) ⇌ CoA + succinate(2-) + ATP  (intracellular)
   Genes: sll1023 or sll1557

2. Succinate:(acceptor) oxidoreductase (MNXR55430_i), EC 1.3.5.1, 1.3.99.1
   H(+) + succinate(2-) + FAD ⇌ H(+) + FADH2 + fumarate(2-)  (intracellular)
   Genes: sll0823 or sll1625 or slr1233

3. (S)-malate hydro-lyase (fumarate-forming) (MNXR2338_i), EC 4.2.1.2
   H2O + fumarate(2-) ⇌ (S)-malate  (intracellular)
   Genes: slr0018 or MetaCyc_GJOT_2273_MONOMER

4. (S)-malate:NAD+ oxidoreductase (MNXR3464_i), EC 1.1.1.299, 1.1.1.37, 1.1.1.38
   H(+) + NADH(2-) + oxaloacetate ⇌ NAD(+) + (S)-malate  (intracellular)
   Genes: sll0891 or MetaCyc_GJOT_2551_MONOMER

5. succinyl-CoA:malate CoA-transferase (MNXR14596_i), EC 2.8.3.-
   succinyl-CoA(5-) + (S)-malate ⇌ (S)-malyl-CoA + succinate(2-)  (intracellular)
   Genes: sll1023 or sll1557

6. 5-methyltetrahydrofolate:NAD+ oxidoreductase (MNXR3644_i), EC 1.5.1.20
   H(+) + NADH(2-) + (6R)-5,10-methylenetetrahydrofolate ⇌ 5-methyltetrahydrofolate(2-) + NAD(+)  (intracellular)
   Genes: MetaCyc_GJOT_1161_MONOMER

7. isocitrate hydro-lyase (cis-aconitate-forming) (MNXR30609_i), EC 4.2.1.3
   H2O + cis-aconitate(3-) ⇌ isocitrate(3-)  (intracellular)
   Genes: slr0665

8. Isocitrate:NADP+ oxidoreductase (decarboxylating) (MNXR31729_i), EC 1.1.1.42
   CO(2) + 2-oxoglutarate + NADPH ⇌ NADP(+) + isocitrate(3-)  (intracellular)
   Genes: slr1289

9. 5,10-methylenetetrahydrofolate:NADP+ oxidoreductase (MNXR3642_i), EC 1.5.1.5
   (6R)-5,10-methylenetetrahydrofolate + NADP(+) ⇌ (6R)-5,10-methenyltetrahydrofolate + NADPH  (intracellular)
   Genes: sll0753 or MetaCyc_GJOT_2208_MONOMER

10. 5,10-Methenyltetrahydrofolate 5-hydrolase (decyclizing) (MNXR3641_i), EC 3.5.4.9, 6.3.4.3
   H2O + (6R)-5,10-methenyltetrahydrofolate ⇌ H(+) + 10-formyltetrahydrofolate(2-)  (intracellular)
   Genes: sll0753 or MetaCyc_GJOT_2208_MONOMER

11. Formate:tetrahydrofolate ligase (ADP-forming) (MNXR2319_i), EC 3.5.4.9, 6.3.4.3
   ATP + formate + (6S)-5,6,7,8-tetrahydrofolate ⇌ 10-formyltetrahydrofolate(2-) + ADP + phosphate  (intracellular)
   Genes: slr0477 or slr0597 or slr0861 or MetaCyc_GJOT_2208_MONOMER

12. 3-hydroxypropionate:NADP+ oxidoreductase (MNXR8993_i), EC 1.1.1.-, 1.1.1.298
   H(+) + 3-oxopropanoate + NADPH ⇌ NADP(+) + 3-hydroxypropanoate  (intracellular)
   Genes: MetaCyc_GJOT_2768_MONOMER

13. citrate hydro-lyase (cis-aconitate-forming) (MNXR443_i), EC 4.2.1.3, 4.2.1.4
   H2O + cis-aconitate(3-) ⇌ citrate  (intracellular)
   Genes: slr0665 or MetaCyc_GJOT_3039_MONOMER

14. acetyl-CoA:oxaloacetate C-acetyltransferase [(pro-S)-carboxymethyl-forming, ADP-phosphorylating] (MNXR389_i), EC 2.3.3.8, 4.1.3.6
   CoA + citrate + ATP ⇌ acetyl-CoA(4-) + oxaloacetate + ADP + phosphate  (intracellular)
   Genes: sll0401

15. Acetate:CoA ligase (AMP-forming) (MNXR453_i), EC 6.2.1.1
   diphosphate(3-) + AMP + acetyl-CoA(4-) ⇌ CoA + acetate + ATP  (intracellular)
   Genes: sll0542 or MetaCyc_GJOT_2581_MONOMER

16. ATP:acetate phosphotransferase (MNXR390_i), EC 2.7.2.1, 2.7.2.15
   acetyl phosphate(2-) + ADP ⇌ acetate + ATP  (intracellular)
   Genes: sll1299 or MetaCyc_GJOT_621_MONOMER

17. Acetyl-CoA:acetyl-CoA C-acetyltransferase (MNXR341_i), EC 2.3.1.16, 2.3.1.9
   CoA + acetoacetyl-CoA(4-) ⇌ 2 acetyl-CoA(4-)  (intracellular)
   Genes: slr1993

18. acetyl-CoA:phosphate acetyltransferase (MNXR4502_i), EC 2.3.1.8
   CoA + acetyl phosphate(2-) ⇌ acetyl-CoA(4-) + phosphate  (intracellular)
   Genes: slr2132 or MetaCyc_GJOT_1145_MONOMER

19. Acetyl-CoA:carbon-dioxide ligase (ADP-forming) (MNXR358_i), EC 6.4.1.2
   H(+) + malonyl-CoA(5-) + ADP + phosphate ⇌ acetyl-CoA(4-) + ATP + bicarbonate  (intracellular)
   Genes: sll0053 or sll0336 or sll0728 or slr0435

20. pyruvate:ferredoxin 2-oxidoreductase (CoA-acetylating) (MNXR56605_i), EC 1.2.7.-, 1.2.7.1
   H(+) + CO(2) + reduced ferredoxin + acetyl-CoA(4-) ⇌ CoA + oxidized ferredoxin + pyruvate  (intracellular)
   Genes: sll1721 or sll1841 or slr1096 or slr1934 or sll0741 or MetaCyc_GJOT_2857_MONOMER

21. 2-oxoglutarate:ferredoxin oxidoreductase (decarboxylating) (MNXR3972_i), EC 1.2.7.3
   2 H(+) + CO(2) + 2 reduced ferredoxin + succinyl-CoA(5-) ⇌ CoA + 2 oxidized ferredoxin + 2-oxoglutarate  (intracellular)
   Genes: slr1096

22. ATP:pyruvate,water phosphotransferase (MNXR4414_i), EC 2.7.9.2
   H2O + pyruvate + ATP ⇌ 2 H(+) + AMP + phosphoenolpyruvate + phosphate  (intracellular)
   Genes: slr0301 or sll0587 or sll1275 or MetaCyc_GJOT_2751_MONOMER

23. phosphate:oxaloacetate carboxy-lyase (adding phosphate;phosphoenolpyruvate-forming) (MNXR4381_i), EC 4.1.1.31
   H(+) + oxaloacetate + phosphate ⇌ CO(2) + H2O + phosphoenolpyruvate  (intracellular)
   Genes: sll0920